AGORA2 Escherichia coli MP021561 2: Bile acid metabolism
Organism: Escherichia coli MP021561 2
6 reactions and 2 genes.

1. 7-alpha-hydroxysteroid dehydrogenase (7AHSDH)
   Cholate + Nicotinamide adenine dinucleotide <=> 3alpha,12alpha-Dihydroxy-7-oxo-5beta-cholanate + proton + Nicotinamide adenine dinucleotide - reduced  (cytosol)

2. 7-alpha hydroxysteroid dehydrogenase, NAD+ dependent, cholate specific, periplasmatic (7AHSDHepp)
   Cholate [periplasm] + Nicotinamide adenine dinucleotide [cytosol] <=> 3alpha,12alpha-Dihydroxy-7-oxo-5beta-cholanate [periplasm] + proton [cytosol] + Nicotinamide adenine dinucleotide - reduced [cytosol]

3. 7-alpha hydroxysteroid dehydrogenase, NAD+ dependent, chenodeoxycholate specific, periplasmatic (CDCA7aHSDHepp)
   chenodeoxycholate [periplasm] + Nicotinamide adenine dinucleotide [cytosol] <=> 7-Dehydrochenodeoxycholate [periplasm] + proton [cytosol] + Nicotinamide adenine dinucleotide - reduced [cytosol]

4. Glycodeoxycholate hydrolysis by bile salt hydrolase (EC 3.5.1.24), periplasmatic (GDCABSHepp)
   Glycodeoxycholic Acid + Water => deoxycholic acid + Glycine + proton  (periplasm)

5. rxn03289 (HC01459OR)
   3alpha,7alpha,12alpha,24-Tetrahydroxy-5beta-cholestanoyl-CoA + Nicotinamide adenine dinucleotide <=> 3alpha,7alpha,12alpha-trihydroxy-24-oxo-5beta-cholestan-26-oyl-CoA(4-) + proton + Nicotinamide adenine dinucleotide - reduced  (cytosol)
   Genes: ECMP0215612_RS15000 or ECMP0215612_RS23275

6. Taurodeoxycholate hydrolysis by bile salt hydrolase (EC 3.5.1.24), periplasmatic (TDCABSHepp)
   Water + Taurodeoxycholic acid => deoxycholic acid + Taurine  (periplasm)

Genes: ECMP0215612_RS15000, ECMP0215612_RS23275